One subsystem of 1376.123 (emmamglass/ProbioticsAndWomensHealth), a genome-scale metabolic model of Aerococcus urinae: 11 reactions and 16 genes.
The model file names no subsystems; reactions are grouped by the subsystem or pathway that their identifiers have in BiGG, VMH, KEGG or MetaCyc, so a group may be only a fragment of its pathway.
Gene identifiers with a prefix, such as spsy:AZE41_00320, appear to be sequence matches in KEGG and can belong to other species.

1. (S)-Lactate:oxygen 2-oxidoreductase(decarboxylating), EC 1.13.12.4
   L-Lactate + O2 → CO2 + Acetate + H2O  (cytosol)
   Genes: spsy:AZE41_00320

2. Acetyl-CoA:propanoate CoA-transferase, EC 2.8.3.1
   Acetyl-CoA + Propionate ⇌ Acetate + Propionyl-CoA  (cytosol)
   Genes: aur:HMPREF9243_1161

3. Glyoxalase Ii, EC 3.1.2.6
   (R)-S-Lactoylglutathione + H2O ⇌ GSH + D-Lactate + H+  (cytosol)
   Genes: cted:CTEST_07375 or sto:STK_20220 or aun:AWM73_04520 or phx:KGNDJEFE_00345

4. (R)-S-Lactoylglutathione methylglyoxal-lyase (isomerizing), EC 4.4.1.5
   (R)-S-Lactoylglutathione ⇌ GSH + 2-Oxopropanal  (cytosol)
   Genes: aun:AWM73_03960

5. D-Lactaldehyde Dehydrogenase, EC 1.1.1.21, 1.1.1.78, 1.1.1.79
   D-Lactaldehyde + NAD ⇌ 2-Oxopropanal + NADH + H+  (cytosol)
   Genes: bpf:BpOF4_16080

6. D-Lactate Dehydrogenase, EC 1.1.1.28
   NAD + D-Lactate ⇌ NADH + Pyruvate + H+  (cytosol)
   Genes: aur:HMPREF9243_0581 or aun:AWM73_00805 or aun:AWM73_08070

7. Pyruvate:oxygen 2-oxidoreductase (phosphorylating), EC 1.2.3.3
   O2 + Phosphate + Pyruvate + H+ → Acetylphosphate + H2O2 + CO2  (cytosol)
   Genes: aun:AWM73_05940

8. Acylphosphatase, EC 3.6.1.7
   H2O + Acetylphosphate → Phosphate + Acetate + H+  (cytosol)
   Genes: aun:AWM73_02950

9. NTP:pyruvate O2-phosphotransferase, EC 2.7.1.40
   NTP + Pyruvate ⇌ NDP + Phosphoenolpyruvate + H+  (cytosol)
   Genes: aur:HMPREF9243_1372

10. Phosphoenolpyruvate Carboxylase, EC 4.1.1.31
   H2O + CO2 + Phosphoenolpyruvate ⇌ Oxaloacetate + Phosphate + H+  (cytosol)
   Genes: aun:AWM73_08540

11. Ppdk, EC 2.7.9.1
   ATP + Phosphate + Pyruvate → PPi + AMP + Phosphoenolpyruvate + 2 H+  (cytosol)
   Genes: aun:AWM73_00255

Genes: spsy:AZE41_00320, cted:CTEST_07375, sto:STK_20220, aun:AWM73_04520, phx:KGNDJEFE_00345, aun:AWM73_05940, bpf:BpOF4_16080, aur:HMPREF9243_0581, aun:AWM73_00805, aun:AWM73_08070, aur:HMPREF9243_1372, aun:AWM73_08540, aun:AWM73_00255, aun:AWM73_03960, aur:HMPREF9243_1161, aun:AWM73_02950

Subsystem: Pyruvate metabolism